D-Glutamine and D-glutamate metabolism in Enterococcus faecalis
Subsystem of 657310.3 (emmamglass/PATHGENN), a genome-scale metabolic model of Enterococcus faecalis. It holds 3 reactions and 4 genes.
The model file names no subsystems; reactions are grouped by the subsystem or pathway that their identifiers have in BiGG, VMH, KEGG or MetaCyc, so a group may be only a fragment of its pathway.
Identifiers like ene:ENT_05440 are KEGG genes, often of other species, which seem to stand in for this genome's matching genes.

1. Glutamate Racemase (rxn00193_c), EC 5.1.1.3
   L-Glutamate <-> D-Glutamate  (cytosol)
   Genes: ene:ENT_05440

2. UDP-N-acetylmuramoyl-L-alanine:D-glutamate ligase(ADP-forming) (rxn02008_c), EC 6.3.2.9
   UDP-N-acetylmuramoyl-L-alanine + D-Glutamate + ATP -> UDP-N-acetylmuramoyl-L-alanyl-D-glutamate + ADP + Phosphate + H+  (cytosol)
   Genes: ene:ENT_20940

3. UDP-N-acetylmuramate:L-alanine ligase (ADP-forming) (rxn02286_c), EC 6.3.2.8
   ATP + L-Alanine + UDP-MurNAc -> ADP + Phosphate + H+ + UDP-N-acetylmuramoyl-L-alanine  (cytosol)
   Genes: metz:METMT2_0819 or efl:EF62_2276